One subsystem of iNRG857_1313 (pascalaldo/bigg_models_data), a genome-scale metabolic model of an organism or community that the file does not name: 11 reactions and 10 genes.
The model file names no subsystems; reactions are grouped by the subsystem or pathway that their identifiers have in BiGG, VMH, KEGG or MetaCyc, so a group may be only a fragment of its pathway.

1. phosphoribosylpyrophosphate synthetase, EC 2.7.6.1
   ATP + alpha-D-Ribose 5-phosphate ⇌ AMP + H+ + 5-Phospho-alpha-D-ribose 1-diphosphate  (cytosol)
   Genes: NRG857_06180

2. ATP phosphoribosyltransferase, EC 2.4.2.17
   ATP + 5-Phospho-alpha-D-ribose 1-diphosphate → Diphosphate + 1-(5-Phosphoribosyl)-ATP  (cytosol)
   Genes: NRG857_10295

3. phosphoribosyl-ATP pyrophosphatase, EC 3.6.1.31
   H2O + 1-(5-Phosphoribosyl)-ATP → H+ + Diphosphate + 1-(5-Phosphoribosyl)-AMP  (cytosol)
   Genes: NRG857_10330

4. phosphoribosyl-AMP cyclohydrolase, EC 3.5.4.19
   H2O + 1-(5-Phosphoribosyl)-AMP → 1-(5-Phosphoribosyl)-5-[(5-phosphoribosylamino)methylideneamino]imidazole-4-carboxamide  (cytosol)
   Genes: NRG857_10330

5. 1-(5-phosphoribosyl)-5-[(5-phosphoribosylamino)methylideneamino)imidazole-4-carboxamide isomerase, EC 5.3.1.16
   1-(5-Phosphoribosyl)-5-[(5-phosphoribosylamino)methylideneamino]imidazole-4-carboxamide ⇌ 5-[(5-phospho-1-deoxyribulos-1-ylamino)methylideneamino]-1-(5-phosphoribosyl)imidazole-4-carboxamide  (cytosol)
   Genes: NRG857_10320

6. Imidazole-glycerol-3-phosphate synthase, EC 2.4.2.-, 4.1.3.-, 4.3.2.
   L-Glutamine + 5-[(5-phospho-1-deoxyribulos-1-ylamino)methylideneamino]-1-(5-phosphoribosyl)imidazole-4-carboxamide → 5-Amino-1-(5-Phospho-D-ribosyl)imidazole-4-carboxamide + D-erythro-1-(Imidazol-4-yl)glycerol 3-phosphate + L-Glutamate + H+  (cytosol)
   Genes: NRG857_10315 and NRG857_10325

7. imidazoleglycerol-phosphate dehydratase, EC 4.2.1.19
   D-erythro-1-(Imidazol-4-yl)glycerol 3-phosphate → H2O + 3-(Imidazol-4-yl)-2-oxopropyl phosphate  (cytosol)
   Genes: NRG857_10310

8. histidinol-phosphate transaminase, EC 2.6.1.9
   L-Glutamate + 3-(Imidazol-4-yl)-2-oxopropyl phosphate → 2-Oxoglutarate + L-Histidinol phosphate  (cytosol)
   Genes: NRG857_10305

9. histidinol-phosphatase, EC 3.1.3.15
   H2O + L-Histidinol phosphate → L-Histidinol + Phosphate  (cytosol)
   Genes: NRG857_10310

10. histidinol dehydrogenase, EC 1.1.1.23
   H2O + L-Histidinol + 2 Nicotinamide adenine dinucleotide → 3 H+ + L-Histidine + 2 Nicotinamide adenine dinucleotide - reduced  (cytosol)
   Genes: NRG857_10300

11. Imidazole acetaldeyde dehydrogenase, EC 1.2.1.3
   H2O + Imidazole-4-acetaldehyde + Nicotinamide adenine dinucleotide → 2 H+ + Imidazole-4-acetate + Nicotinamide adenine dinucleotide - reduced  (cytosol)
   Genes: NRG857_17850

Subsystem: Histidine metabolism